Pathway: Metabolic pathways - Francisella orientalis Toba 04 (part 2 of 5)
KEGG pathway fna01100
Organism: Francisella orientalis Toba 04 (Prokaryotes > Bacteria > other Gammaproteobacteria > Francisella)
Projected from a reference pathway through KEGG orthologs, so not all of it need apply to this organism.

## Pentose phosphate pathway, non-oxidative phase, fructose-6P => ribose-5P (module M00007, complete in this genome)
(5) D-Ribulose 5-phosphate <=> D-Ribose 5-phosphate. D-Ribose 5-phosphate <=> D-Ribulose 5-phosphate (R01056, EC 5.3.1.6). Catalysed by ribose 5-phosphate isomerase A: OOM_1648.

## Coenzyme A biosynthesis, pantothenate => CoA (module M00120, complete in this genome)
(1) Pantothenate <=> D-4'-Phosphopantothenate. ATP + Pantothenate <=> ADP + D-4'-Phosphopantothenate (R03018, EC 2.7.1.33). Catalysed by type III pantothenate kinase: OOM_0605, OOM_0899.
(2) D-4'-Phosphopantothenate <=> (R)-4'-Phosphopantothenoyl-L-cysteine. CTP + D-4'-Phosphopantothenate + L-Cysteine <=> CMP + Diphosphate + (R)-4'-Phosphopantothenoyl-L-cysteine (R04231, EC 6.3.2.5). Catalysed by phosphopantothenoylcysteine decarboxylase / phosphopantothenate---cysteine ligase: OOM_1731.
(3) (R)-4'-Phosphopantothenoyl-L-cysteine <=> Pantetheine 4'-phosphate. (R)-4'-Phosphopantothenoyl-L-cysteine <=> Pantetheine 4'-phosphate + CO2 (R03269, EC 4.1.1.36). Catalysed by phosphopantothenoylcysteine decarboxylase / phosphopantothenate---cysteine ligase: OOM_1731.
(4) Pantetheine 4'-phosphate <=> Dephospho-CoA. ATP + Pantetheine 4'-phosphate <=> Diphosphate + Dephospho-CoA (R03035, EC 2.7.7.3). Catalysed by pantetheine-phosphate adenylyltransferase: OOM_1282.
(5) Dephospho-CoA <=> CoA. ATP + Dephospho-CoA <=> ADP + CoA (R00130, EC 2.7.1.24). Catalysed by dephospho-CoA kinase: OOM_0729.

## Adenine ribonucleotide biosynthesis, IMP => ADP,ATP (module M00049, complete in this genome)
(1) IMP <=> N6-(1,2-Dicarboxyethyl)-AMP. GTP + IMP + L-Aspartate <=> GDP + Orthophosphate + N6-(1,2-Dicarboxyethyl)-AMP (R01135, EC 6.3.4.4). Catalysed by adenylosuccinate synthase: OOM_0158.
(2) N6-(1,2-Dicarboxyethyl)-AMP <=> AMP. N6-(1,2-Dicarboxyethyl)-AMP <=> Fumarate + AMP (R01083, EC 4.3.2.2). Catalysed by adenylosuccinate lyase: OOM_0508.
(3) AMP <=> ADP. ATP + AMP <=> 2 ADP (R00127, EC 2.7.4.3). Catalysed by adenylate kinase: OOM_1721.
(4) ADP <=> ATP. ATP + NDP <=> ADP + Nucleoside triphosphate (R00331, EC 2.7.4.6). Catalysed by nucleoside-diphosphate kinase: OOM_0261.

## CMP-KDO biosynthesis, ribulose-5P => CMP-KDO (module M00063, complete in this genome)
(1) D-Ribulose 5-phosphate <=> D-Arabinose 5-phosphate. D-Arabinose 5-phosphate <=> D-Ribulose 5-phosphate (R01530, EC 5.3.1.13). Catalysed by arabinose-5-phosphate isomerase: OOM_1606.
(2) D-Arabinose 5-phosphate <=> 3-Deoxy-D-manno-octulosonate 8-phosphate. 3-Deoxy-D-manno-octulosonate 8-phosphate + Orthophosphate <=> Phosphoenolpyruvate + D-Arabinose 5-phosphate + H2O (R03254, EC 2.5.1.55). Catalysed by 2-dehydro-3-deoxyphosphooctonate aldolase (KDO 8-P synthase): OOM_1188.
(3) 3-Deoxy-D-manno-octulosonate 8-phosphate <=> 3-Deoxy-D-manno-octulosonate. 3-Deoxy-D-manno-octulosonate 8-phosphate + H2O <=> 3-Deoxy-D-manno-octulosonate + Orthophosphate (R03350, EC 3.1.3.45). Catalysed by 3-deoxy-D-manno-octulosonate 8-phosphate phosphatase (KDO 8-P phosphatase): OOM_0960.
(4) 3-Deoxy-D-manno-octulosonate <=> CMP-3-deoxy-D-manno-octulosonate. CTP + 3-Deoxy-D-manno-octulosonate <=> Diphosphate + CMP-3-deoxy-D-manno-octulosonate (R03351, EC 2.7.7.38). Catalysed by 3-deoxy-manno-octulosonate cytidylyltransferase (CMP-KDO synthetase): OOM_1425.

## Glycine cleavage system (module M00621, complete in this genome)
(1) Glycine + Lipoylprotein <=> [Protein]-S8-aminomethyldihydrolipoyllysine + CO2 (R03425, EC 1.4.4.2). Catalysed by glycine cleavage system P protein (glycine dehydrogenase) subunit 1: OOM_1071; glycine cleavage system P protein (glycine dehydrogenase) subunit 2: OOM_1072.
(2) [Protein]-S8-aminomethyldihydrolipoyllysine + Tetrahydrofolate <=> Dihydrolipoylprotein + 5,10-Methylenetetrahydrofolate + Ammonia (R04125, EC 2.1.2.10). Catalysed by glycine cleavage system T protein (aminomethyltransferase): OOM_1069.
(3) Dihydrolipoylprotein <=> Lipoylprotein. Dihydrolipoylprotein + NAD+ <=> Lipoylprotein + NADH + H+ (R03815, EC 1.8.1.4). Catalysed by dihydrolipoyl dehydrogenase: OOM_0733.
(4) From the substrate of step 2: Glycine + Tetrahydrofolate <=> Ammonia + 5,10-Methylenetetrahydrofolate. Glycine + Tetrahydrofolate + NAD+ <=> 5,10-Methylenetetrahydrofolate + Ammonia + CO2 + NADH + H+ (R01221, EC 1.4.1.27). Catalysed by glycine cleavage system P protein (glycine dehydrogenase) subunit 1: OOM_1071; glycine cleavage system P protein (glycine dehydrogenase) subunit 2: OOM_1072; dihydrolipoyl dehydrogenase: OOM_0733; glycine cleavage system T protein (aminomethyltransferase): OOM_1069; glycine cleavage system H protein: OOM_1070, OOM_1638.

## Fatty acid biosynthesis, initiation (module M00082, complete in this genome)
(1) Acetyl-CoA <=> Malonyl-CoA. ATP + Acetyl-CoA + HCO3- <=> ADP + Orthophosphate + Malonyl-CoA (R00742, EC 6.4.1.2). Catalysed by acetyl-CoA carboxylase, biotin carboxylase subunit: OOM_1142; acetyl-CoA carboxylase carboxyl transferase subunit alpha: OOM_0718; acetyl-CoA carboxylase carboxyl transferase subunit beta: OOM_0262; acetyl-CoA carboxylase biotin carboxyl carrier protein: OOM_1141.
(2) Malonyl-CoA <=> Malonyl-[acyl-carrier protein]. Malonyl-CoA + Acyl-carrier protein <=> CoA + Malonyl-[acyl-carrier protein] (R01626, EC 2.3.1.39). Catalysed by [acyl-carrier-protein] S-malonyltransferase: OOM_0916.
(3) From the substrate of step 1: Acetyl-CoA <=> Acetyl-[acyl-carrier protein]. Reaction R01624. No gene is listed for this step.
(4) Acetyl-[acyl-carrier protein] + Malonyl-[acyl-carrier protein] <=> Acetoacetyl-[acp]. Reaction R04355 (OOM_0678, OOM_0681, OOM_0913), as in step 1 of module M00083.
* Alternative to steps 3-4: Acetyl-CoA + Malonyl-[acyl-carrier protein] <=> Acetoacetyl-[acp]. Acetyl-CoA + Malonyl-[acyl-carrier protein] <=> Acetoacetyl-[acp] + CoA + CO2 (R10707, EC 2.3.1.180). Catalysed by 3-oxoacyl-[acyl-carrier-protein] synthase III: OOM_0794, OOM_0917.

## dTDP-L-Rha biosynthesis, Glc-1P => dTDP-L-Rha (module M00793, complete in this genome)
(1) D-Glucose 1-phosphate <=> dTDP-glucose. dTTP + D-Glucose 1-phosphate <=> Diphosphate + dTDP-glucose (R02328, EC 2.7.7.24). Catalysed by glucose-1-phosphate thymidylyltransferase: OOM_0780.
(2) dTDP-glucose <=> dTDP-4-oxo-6-deoxy-D-glucose. dTDP-glucose <=> dTDP-4-oxo-6-deoxy-D-glucose + H2O (R06513, EC 4.2.1.46). Catalysed by dTDP-glucose 4,6-dehydratase: OOM_0788.
(3) dTDP-4-oxo-6-deoxy-D-glucose <=> dTDP-4-dehydro-beta-L-rhamnose (R06514, EC 5.1.3.13). Catalysed by dTDP-4-dehydrorhamnose 3,5-epimerase: OOM_0784.
(4) dTDP-4-dehydro-beta-L-rhamnose <=> dTDP-L-rhamnose. dTDP-L-rhamnose + NADP+ <=> dTDP-4-dehydro-beta-L-rhamnose + NADPH + H+ (R02777, EC 1.1.1.133). Catalysed by dTDP-4-dehydrorhamnose reductase: OOM_0786.

## Glycogen biosynthesis, glucose-1P => glycogen/starch (module M00854, complete in this genome)
(1) D-Glucose 1-phosphate <=> UDP-glucose. UTP + D-Glucose 1-phosphate <=> Diphosphate + UDP-glucose (R00289, EC 2.7.7.9). Catalysed by UTP--glucose-1-phosphate uridylyltransferase: OOM_1405.
(2) UDP-glucose <=> Amylose. Reaction R00292. No gene is listed for this step.
(3) From the substrate of step 1: D-Glucose 1-phosphate <=> ADP-glucose. ATP + D-Glucose 1-phosphate <=> Diphosphate + ADP-glucose (R00948, EC 2.7.7.27). Catalysed by glucose-1-phosphate adenylyltransferase: OOM_1082.
(4) ADP-glucose <=> Amylose. ADP-glucose + Amylose <=> ADP + Amylose (R02421, EC 2.4.1.21). Catalysed by starch synthase: OOM_1083.
(5) Amylose <=> Starch (R02110, EC 2.4.1.18). Catalysed by 1,4-alpha-glucan branching enzyme: OOM_1080.

## Lipoic acid biosynthesis, plants and bacteria, octanoyl-ACP => dihydrolipoyl-E2/H (module M00881, complete in this genome)
(1) Octanoyl-[acp] <=> [Lipoyl-carrier protein E2]-N6-octanoyl-L-lysine. Octanoyl-[acp] + Lipoyl-carrier protein E2 <=> [Lipoyl-carrier protein E2]-N6-octanoyl-L-lysine + Acyl-carrier protein (R12427, EC 2.3.1.181). Catalysed by lipoyl(octanoyl) transferase: OOM_0964.
(2) [Lipoyl-carrier protein E2]-N6-octanoyl-L-lysine <=> Enzyme N6-(dihydrolipoyl)lysine. [Lipoyl-carrier protein E2]-N6-octanoyl-L-lysine + [Fe-S] cluster scaffold protein carrying a [4Fe-4S]2+ cluster + 2 S-Adenosyl-L-methionine + 2 Reduced [2Fe-2S] ferredoxin + 8 H+ <=> Enzyme N6-(dihydrolipoyl)lysine + [Fe-S] cluster scaffold protein + 2 Hydrogen sulfide + 4 Fe2+ + 2 L-Methionine + 2 5'-Deoxyadenosine + 2 Oxidized [2Fe-2S] ferredoxin (R12423, EC 2.8.1.8). Catalysed by lipoyl synthase: OOM_1350.
(3) From the substrate of step 1: Octanoyl-[acp] <=> [Glycine cleavage system H]-N6-octanoyl-L-lysine. Octanoyl-[acp] + Glycine cleavage system H <=> [Glycine cleavage system H]-N6-octanoyl-L-lysine + Acyl-carrier protein (R12428, EC 2.3.1.181). Catalysed by lipoyl(octanoyl) transferase: OOM_0964.
(4) [Glycine cleavage system H]-N6-octanoyl-L-lysine <=> Dihydrolipoylprotein. [Glycine cleavage system H]-N6-octanoyl-L-lysine + [Fe-S] cluster scaffold protein carrying a [4Fe-4S]2+ cluster + 2 S-Adenosyl-L-methionine + 2 Reduced [2Fe-2S] ferredoxin + 8 H+ <=> Dihydrolipoylprotein + [Fe-S] cluster scaffold protein + 2 Hydrogen sulfide + 4 Fe2+ + 2 L-Methionine + 2 5'-Deoxyadenosine + 2 Oxidized [2Fe-2S] ferredoxin (R12424, EC 2.8.1.8). Catalysed by lipoyl synthase: OOM_1350.

## Thiamine salvage pathway, HMP/HET => TMP (module M00899, complete in this genome)
(1) 5-(2-Hydroxyethyl)-4-methylthiazole <=> 4-Methyl-5-(2-phosphooxyethyl)thiazole. ATP + 5-(2-Hydroxyethyl)-4-methylthiazole <=> ADP + 4-Methyl-5-(2-phosphooxyethyl)thiazole (R04448, EC 2.7.1.50). Catalysed by hydroxyethylthiazole kinase: OOM_0364.
(2) New starting compound: 4-Amino-5-hydroxymethyl-2-methylpyrimidine <=> 4-Amino-2-methyl-5-(phosphooxymethyl)pyrimidine. ATP + 4-Amino-5-hydroxymethyl-2-methylpyrimidine <=> ADP + 4-Amino-2-methyl-5-(phosphooxymethyl)pyrimidine (R03471, EC 2.7.1.49). Catalysed by hydroxymethylpyrimidine/phosphomethylpyrimidine kinase: OOM_0366.
(3) 4-Amino-2-methyl-5-(phosphooxymethyl)pyrimidine <=> 4-Amino-5-hydroxymethyl-2-methylpyrimidine diphosphate. ATP + 4-Amino-2-methyl-5-(phosphooxymethyl)pyrimidine <=> ADP + 4-Amino-5-hydroxymethyl-2-methylpyrimidine diphosphate (R04509, EC 2.7.4.7). Catalysed by hydroxymethylpyrimidine/phosphomethylpyrimidine kinase: OOM_0366.
(4) 4-Amino-5-hydroxymethyl-2-methylpyrimidine diphosphate + 4-Methyl-5-(2-phosphooxyethyl)thiazole <=> Thiamin monophosphate. 4-Amino-5-hydroxymethyl-2-methylpyrimidine diphosphate + 4-Methyl-5-(2-phosphooxyethyl)thiazole <=> Diphosphate + Thiamin monophosphate (R03223, EC 2.5.1.3). Catalysed by thiamine-phosphate pyrophosphorylase: OOM_0363.

## Serine biosynthesis, glycerate-3P => serine (module M00020, complete in this genome)
(1) 3-Phospho-D-glycerate <=> 3-Phosphonooxypyruvate. 3-Phospho-D-glycerate + NAD+ <=> 3-Phosphonooxypyruvate + NADH + H+ (R01513, EC 1.1.1.95). Catalysed by D-3-phosphoglycerate dehydrogenase / 2-oxoglutarate reductase: OOM_1573.
(2) 3-Phosphonooxypyruvate <=> O-Phospho-L-serine. O-Phospho-L-serine + 2-Oxoglutarate <=> 3-Phosphonooxypyruvate + L-Glutamate (R04173, EC 2.6.1.52). Catalysed by phosphoserine aminotransferase: OOM_1442.
(3) O-Phospho-L-serine <=> L-Serine. O-Phospho-L-serine + H2O <=> L-Serine + Orthophosphate (R00582, EC 3.1.3.3). Catalysed by phosphoserine phosphatase: OOM_1269.

## UDP-Glc biosynthesis, Glc => UDP-Glc (module M00549, complete in this genome)
(1) alpha-D-Glucose <=> alpha-D-Glucose 6-phosphate. ATP + alpha-D-Glucose <=> ADP + alpha-D-Glucose 6-phosphate (R01786, EC 2.7.1.2). Catalysed by glucokinase: OOM_0443; glucokinase: OOM_1495.
(2) alpha-D-Glucose 6-phosphate <=> D-Glucose 1-phosphate. D-Glucose 1-phosphate <=> alpha-D-Glucose 6-phosphate (R00959, EC 5.4.2.2). Catalysed by phosphoglucomutase: OOM_1081.
(3) D-Glucose 1-phosphate <=> UDP-glucose. Reaction R00289 (OOM_1405), as in step 1 of module M00854.

## Phosphatidylethanolamine (PE) biosynthesis, PA => PS => PE (module M00093, complete in this genome)
(1) Phosphatidate <=> CDP-diacylglycerol. CTP + Phosphatidate <=> Diphosphate + CDP-diacylglycerol (R01799, EC 2.7.7.41). Catalysed by phosphatidate cytidylyltransferase: OOM_0214.
(2) CDP-diacylglycerol <=> Phosphatidylserine. CDP-diacylglycerol + L-Serine <=> CMP + Phosphatidylserine (R01800, EC 2.7.8.8). Catalysed by CDP-diacylglycerol---serine O-phosphatidyltransferase: OOM_0333.
(3) Phosphatidylserine <=> Phosphatidylethanolamine. Phosphatidylserine <=> Phosphatidylethanolamine + CO2 (R02055, EC 4.1.1.65). Catalysed by phosphatidylserine decarboxylase: OOM_1043.

## Arginine biosynthesis, ornithine => arginine (module M00844, complete in this genome)
(1) Carbamoyl phosphate + L-Ornithine <=> L-Citrulline. Carbamoyl phosphate + L-Ornithine <=> Orthophosphate + L-Citrulline (R01398, EC 2.1.3.3). Catalysed by ornithine carbamoyltransferase: OOM_0251.
(2) L-Citrulline + L-Aspartate <=> N-(L-Arginino)succinate. ATP + L-Citrulline + L-Aspartate <=> AMP + Diphosphate + N-(L-Arginino)succinate (R01954, EC 6.3.4.5). Catalysed by argininosuccinate synthase: OOM_0258.
(3) N-(L-Arginino)succinate <=> L-Arginine + Fumarate. N-(L-Arginino)succinate <=> Fumarate + L-Arginine (R01086, EC 4.3.2.1). Catalysed by argininosuccinate lyase: OOM_0257.

## GDP-Man biosynthesis, Fru-6P => GDP-Man (module M01000, complete in this genome)
(1) D-Fructose 6-phosphate <=> D-Mannose 6-phosphate. D-Mannose 6-phosphate <=> D-Fructose 6-phosphate (R00772, EC 5.3.1.8). Catalysed by mannose-6-phosphate isomerase: OOM_0396.
(2) D-Mannose 6-phosphate <=> D-Mannose 1-phosphate (R01818, EC 5.4.2.8). Catalysed by phosphomannomutase: OOM_0839.
(3) D-Mannose 1-phosphate <=> GDP-mannose. GTP + D-Mannose 1-phosphate <=> Diphosphate + GDP-mannose (R00885, EC 2.7.7.13). Catalysed by mannose-1-phosphate guanylyltransferase: OOM_0815.

## Glutathione biosynthesis, glutamate => glutathione (module M00118, complete in this genome)
(1) L-Glutamate <=> gamma-L-Glutamyl-L-cysteine. ATP + L-Glutamate + L-Cysteine <=> ADP + Orthophosphate + gamma-L-Glutamyl-L-cysteine (R00894, EC 6.3.2.2). Catalysed by glutamate---cysteine ligase: OOM_0267.
(2) gamma-L-Glutamyl-L-cysteine <=> Glutathione. ATP + gamma-L-Glutamyl-L-cysteine + Glycine <=> ADP + Orthophosphate + Glutathione (R00497, EC 6.3.2.3). Catalysed by glutathione synthase: OOM_1486.

## Phosphate acetyltransferase-acetate kinase pathway, acetyl-CoA => acetate (module M00579, complete in this genome)
(1) Acetyl-CoA <=> Acetyl phosphate. Acetyl-CoA + Orthophosphate <=> CoA + Acetyl phosphate (R00230, EC 2.3.1.8). Catalysed by phosphate acetyltransferase: OOM_0104.
(2) Acetyl phosphate <=> Acetate. ATP + Acetate <=> ADP + Acetyl phosphate (R00315, EC 2.7.2.1). Catalysed by acetate kinase: OOM_0103.

## Glycogen degradation, glycogen => glucose-6P (module M00855, complete in this genome)
(1) Starch <=> D-Glucose 1-phosphate. Starch + Orthophosphate <=> Amylose + D-Glucose 1-phosphate (R02111, EC 2.4.1.1). Catalysed by glycogen phosphorylase: OOM_1084; 4-alpha-glucanotransferase: OOM_1085; pullulanase: OOM_1079.
(2) D-Glucose 1-phosphate <=> D-Glucose 6-phosphate (R08639, EC 5.4.2.2). Catalysed by phosphoglucomutase: OOM_1081.

## Proline degradation, proline => glutamate (module M00970, complete in this genome)
(1) L-Proline <=> (S)-1-Pyrroline-5-carboxylate. L-Proline + Quinone <=> (S)-1-Pyrroline-5-carboxylate + Hydroquinone (R01253, EC 1.5.5.2). Catalysed by RHH-type transcriptional regulator, proline utilization regulon repressor / proline dehydrogenase / delta 1-pyrroline-5-carboxylate dehydrogenase: OOM_1728.
(2) (S)-1-Pyrroline-5-carboxylate <=> L-Glutamate 5-semialdehyde. L-Glutamate 5-semialdehyde <=> (S)-1-Pyrroline-5-carboxylate + H2O (R03314). Non-enzymatic.
(3) L-Glutamate 5-semialdehyde <=> L-Glutamate. L-Glutamate 5-semialdehyde + NADP+ + H2O <=> L-Glutamate + NADPH + H+ (R13148, EC 1.2.1.88). Catalysed by RHH-type transcriptional regulator, proline utilization regulon repressor / proline dehydrogenase / delta 1-pyrroline-5-carboxylate dehydrogenase: OOM_1728.

## GDP-L-Fuc biosynthesis, GDP-Man => GDP-L-Fuc (module M01016, complete in this genome)
(1) GDP-mannose <=> GDP-4-dehydro-6-deoxy-D-mannose. GDP-mannose <=> GDP-4-dehydro-6-deoxy-D-mannose + H2O (R00888, EC 4.2.1.47). Catalysed by GDPmannose 4,6-dehydratase: OOM_0777.
(2) GDP-4-dehydro-6-deoxy-D-mannose <=> GDP-L-fucose. GDP-L-fucose + NADP+ <=> GDP-4-dehydro-6-deoxy-D-mannose + NADPH + H+ (R05692, EC 1.1.1.271). Catalysed by GDP-L-fucose synthase: OOM_0778.

## beta-Oxidation (module M00087, partly present)
(1) Palmitoyl-CoA <=> trans-Hexadec-2-enoyl-CoA. Palmitoyl-CoA + FAD <=> trans-Hexadec-2-enoyl-CoA + FADH2 (R01279, EC 1.3.99.-). Catalysed by acyl-CoA dehydrogenase: OOM_0799.
(2) trans-Hexadec-2-enoyl-CoA <=> (S)-3-Hydroxyhexadecanoyl-CoA. Reaction R04738. No gene is listed for this step.
(3) (S)-3-Hydroxyhexadecanoyl-CoA <=> 3-Oxopalmitoyl-CoA. (S)-3-Hydroxyhexadecanoyl-CoA + NAD+ <=> 3-Oxopalmitoyl-CoA + NADH + H+ (R04737, EC 1.1.1.35). Catalysed by 3-hydroxyacyl-CoA dehydrogenase: OOM_0798.
(4) 3-Oxopalmitoyl-CoA <=> Tetradecanoyl-CoA + Acetyl-CoA. Tetradecanoyl-CoA + Acetyl-CoA <=> CoA + 3-Oxopalmitoyl-CoA (R03991, EC 2.3.1.16). Catalysed by acetyl-CoA acyltransferase: OOM_0796.
(5) Tetradecanoyl-CoA <=> trans-Tetradec-2-enoyl-CoA. Tetradecanoyl-CoA + FAD <=> trans-Tetradec-2-enoyl-CoA + FADH2 (R03990, EC 1.3.99.-). Catalysed by acyl-CoA dehydrogenase: OOM_0799.
(6) trans-Tetradec-2-enoyl-CoA <=> (S)-3-Hydroxytetradecanoyl-CoA. Reaction R04740. No gene is listed for this step.
(7) (S)-3-Hydroxytetradecanoyl-CoA <=> 3-Oxotetradecanoyl-CoA. (S)-3-Hydroxytetradecanoyl-CoA + NAD+ <=> 3-Oxotetradecanoyl-CoA + NADH (R04739, EC 1.1.1.35). Catalysed by 3-hydroxyacyl-CoA dehydrogenase: OOM_0798.
(8) 3-Oxotetradecanoyl-CoA <=> Lauroyl-CoA + Acetyl-CoA. Lauroyl-CoA + Acetyl-CoA <=> CoA + 3-Oxotetradecanoyl-CoA (R03858, EC 2.3.1.16). Catalysed by acetyl-CoA acyltransferase: OOM_0796.
(9) Lauroyl-CoA <=> 2-trans-Dodecenoyl-CoA. Lauroyl-CoA + FAD <=> 2-trans-Dodecenoyl-CoA + FADH2 (R03857, EC 1.3.99.-). Catalysed by acyl-CoA dehydrogenase: OOM_0799.
(10) 2-trans-Dodecenoyl-CoA <=> (S)-3-Hydroxydodecanoyl-CoA. Reaction R04170. No gene is listed for this step.
(11) (S)-3-Hydroxydodecanoyl-CoA <=> 3-Oxododecanoyl-CoA. (S)-3-Hydroxydodecanoyl-CoA + NAD+ <=> 3-Oxododecanoyl-CoA + NADH + H+ (R04741, EC 1.1.1.35). Catalysed by 3-hydroxyacyl-CoA dehydrogenase: OOM_0798.
(12) 3-Oxododecanoyl-CoA <=> Decanoyl-CoA + Acetyl-CoA. Decanoyl-CoA + Acetyl-CoA <=> CoA + 3-Oxododecanoyl-CoA (R04742, EC 2.3.1.16). Catalysed by acetyl-CoA acyltransferase: OOM_0796.
(13) Decanoyl-CoA <=> trans-Dec-2-enoyl-CoA. Decanoyl-CoA + FAD <=> trans-Dec-2-enoyl-CoA + FADH2 (R04754, EC 1.3.99.-). Catalysed by acyl-CoA dehydrogenase: OOM_0799.
(14) trans-Dec-2-enoyl-CoA <=> (S)-Hydroxydecanoyl-CoA. Reaction R04744. No gene is listed for this step.
(15) (S)-Hydroxydecanoyl-CoA <=> 3-Oxodecanoyl-CoA. (S)-Hydroxydecanoyl-CoA + NAD+ <=> 3-Oxodecanoyl-CoA + NADH + H+ (R04743, EC 1.1.1.35). Catalysed by 3-hydroxyacyl-CoA dehydrogenase: OOM_0798.
(16) 3-Oxodecanoyl-CoA <=> Octanoyl-CoA + Acetyl-CoA. Octanoyl-CoA + Acetyl-CoA <=> CoA + 3-Oxodecanoyl-CoA (R03778, EC 2.3.1.16). Catalysed by acetyl-CoA acyltransferase: OOM_0796.
(17) Octanoyl-CoA <=> trans-Oct-2-enoyl-CoA. Octanoyl-CoA + FAD <=> trans-Oct-2-enoyl-CoA + FADH2 (R03777, EC 1.3.99.-). Catalysed by acyl-CoA dehydrogenase: OOM_0799.
(18) trans-Oct-2-enoyl-CoA <=> (S)-3-Hydroxyoctanoyl-CoA. Reaction R04746. No gene is listed for this step.
(19) (S)-3-Hydroxyoctanoyl-CoA <=> 3-Oxooctanoyl-CoA. (S)-3-Hydroxyoctanoyl-CoA + NAD+ <=> 3-Oxooctanoyl-CoA + NADH + H+ (R04745, EC 1.1.1.35). Catalysed by 3-hydroxyacyl-CoA dehydrogenase: OOM_0798.
(20) 3-Oxooctanoyl-CoA <=> Hexanoyl-CoA + Acetyl-CoA. Hexanoyl-CoA + Acetyl-CoA <=> CoA + 3-Oxooctanoyl-CoA (R04747, EC 2.3.1.16). Catalysed by acetyl-CoA acyltransferase: OOM_0796.
(21) Hexanoyl-CoA <=> trans-Hex-2-enoyl-CoA. Hexanoyl-CoA + FAD <=> trans-Hex-2-enoyl-CoA + FADH2 (R04751, EC 1.3.99.-). Catalysed by acyl-CoA dehydrogenase: OOM_0799.
(22) trans-Hex-2-enoyl-CoA <=> (S)-Hydroxyhexanoyl-CoA. Reaction R04749. No gene is listed for this step.
(23) (S)-Hydroxyhexanoyl-CoA <=> 3-Oxohexanoyl-CoA. (S)-Hydroxyhexanoyl-CoA + NAD+ <=> 3-Oxohexanoyl-CoA + NADH + H+ (R04748, EC 1.1.1.35). Catalysed by 3-hydroxyacyl-CoA dehydrogenase: OOM_0798.
(24) 3-Oxohexanoyl-CoA <=> Butanoyl-CoA + Acetyl-CoA. Acetyl-CoA + Butanoyl-CoA <=> CoA + 3-Oxohexanoyl-CoA (R01177, EC 2.3.1.16). Catalysed by acetyl-CoA acyltransferase: OOM_0796.
(25) Butanoyl-CoA <=> Crotonoyl-CoA. Butanoyl-CoA + FAD <=> FADH2 + Crotonoyl-CoA (R01175, EC 1.3.99.-). Catalysed by acyl-CoA dehydrogenase: OOM_0799.
(26) Crotonoyl-CoA <=> (S)-3-Hydroxybutanoyl-CoA. Reaction R03026. No gene is listed for this step.
(27) (S)-3-Hydroxybutanoyl-CoA <=> Acetoacetyl-CoA. (S)-3-Hydroxybutanoyl-CoA + NAD+ <=> Acetoacetyl-CoA + NADH + H+ (R01975, EC 1.1.1.35). Catalysed by 3-hydroxyacyl-CoA dehydrogenase: OOM_0798.
(28) Acetoacetyl-CoA <=> Acetyl-CoA. 2 Acetyl-CoA <=> CoA + Acetoacetyl-CoA (R00238, EC 2.3.1.16). Catalysed by acetyl-CoA acyltransferase: OOM_0796.

## Tetrahydrofolate biosynthesis, GTP => THF (module M00126, partly present)
(1) GTP <=> Formamidopyrimidine nucleoside triphosphate. GTP + H2O <=> Formamidopyrimidine nucleoside triphosphate (R00428, EC 3.5.4.16). Catalysed by GTP cyclohydrolase IA: OOM_1510.
(2) Formamidopyrimidine nucleoside triphosphate <=> 2,5-Diaminopyrimidine nucleoside triphosphate. Formamidopyrimidine nucleoside triphosphate + H2O <=> 2,5-Diaminopyrimidine nucleoside triphosphate + Formate (R05046, EC 3.5.4.16). Catalysed by GTP cyclohydrolase IA: OOM_1510.
(3) 2,5-Diaminopyrimidine nucleoside triphosphate <=> 2,5-Diamino-6-(5'-triphosphoryl-3',4'-trihydroxy-2'-oxopentyl)-amino-4-oxopyrimidine (R05048, EC 3.5.4.16). Catalysed by GTP cyclohydrolase IA: OOM_1510.
(4) 2,5-Diamino-6-(5'-triphosphoryl-3',4'-trihydroxy-2'-oxopentyl)-amino-4-oxopyrimidine <=> 7,8-Dihydroneopterin 3'-triphosphate. 7,8-Dihydroneopterin 3'-triphosphate + H2O <=> 2,5-Diamino-6-(5'-triphosphoryl-3',4'-trihydroxy-2'-oxopentyl)-amino-4-oxopyrimidine (R04639, EC 3.5.4.16). Catalysed by GTP cyclohydrolase IA: OOM_1510.
(5) 7,8-Dihydroneopterin 3'-triphosphate <=> Dihydroneopterin phosphate. Reaction R04638. No gene is listed for this step.
(6) Dihydroneopterin phosphate <=> 7,8-Dihydroneopterin. Reaction R04621. No gene is listed for this step.
(7) 7,8-Dihydroneopterin <=> 6-(Hydroxymethyl)-7,8-dihydropterin. 7,8-Dihydroneopterin <=> Glycolaldehyde + 6-(Hydroxymethyl)-7,8-dihydropterin (R03504, EC 4.1.2.25). Catalysed by 7,8-dihydroneopterin aldolase/epimerase/oxygenase: OOM_1501.
(8) 6-(Hydroxymethyl)-7,8-dihydropterin <=> 6-Hydroxymethyl-7,8-dihydropterin diphosphate. ATP + 6-(Hydroxymethyl)-7,8-dihydropterin <=> AMP + 6-Hydroxymethyl-7,8-dihydropterin diphosphate (R03503, EC 2.7.6.3). Catalysed by 2-amino-4-hydroxy-6-hydroxymethyldihydropteridine diphosphokinase / dihydropteroate synthase: OOM_1500.
(9) From the product of step 7: 6-(Hydroxymethyl)-7,8-dihydropterin <=> Dihydropteroate. 6-(Hydroxymethyl)-7,8-dihydropterin + 4-Aminobenzoate <=> Dihydropteroate + H2O (R03066, EC 2.5.1.15). Catalysed by 2-amino-4-hydroxy-6-hydroxymethyldihydropteridine diphosphokinase / dihydropteroate synthase: OOM_1500.
(10) From the product of step 8: 6-Hydroxymethyl-7,8-dihydropterin diphosphate <=> Dihydropteroate. 6-Hydroxymethyl-7,8-dihydropterin diphosphate + 4-Aminobenzoate <=> Diphosphate + Dihydropteroate (R03067, EC 2.5.1.15). Catalysed by 2-amino-4-hydroxy-6-hydroxymethyldihydropteridine diphosphokinase / dihydropteroate synthase: OOM_1500.
(11) Dihydropteroate <=> Dihydrofolate. ATP + Dihydropteroate + L-Glutamate <=> ADP + Orthophosphate + Dihydrofolate (R02237, EC 6.3.2.12, 6.3.2.17). Catalysed by dihydrofolate synthase / folylpolyglutamate synthase: OOM_0263.
(12) Dihydrofolate <=> Tetrahydrofolate. Tetrahydrofolate + NAD+ <=> Dihydrofolate + NADH + H+ (R00936, EC 1.5.1.3). Catalysed by dihydrofolate reductase: OOM_0208. Alternatively: Tetrahydrofolate + NADP+ <=> Dihydrofolate + NADPH + H+ (R00939, EC 1.5.1.3). Catalysed by dihydrofolate reductase: OOM_0208.

## Reductive pentose phosphate cycle (Calvin cycle) (module M00165, partly present)
(1) CO2 + D-Ribulose 1,5-bisphosphate <=> 3-Phospho-D-glycerate. Reaction R00024. No gene is listed for this step.
(2) 3-Phospho-D-glycerate <=> 3-Phospho-D-glyceroyl phosphate. Reaction R01512. No gene is listed for this step.
(3) 3-Phospho-D-glyceroyl phosphate <=> D-Glyceraldehyde 3-phosphate. D-Glyceraldehyde 3-phosphate + Orthophosphate + NAD+ <=> 3-Phospho-D-glyceroyl phosphate + NADH + H+ (R01061, EC 1.2.1.12). Catalysed by glyceraldehyde 3-phosphate dehydrogenase (phosphorylating): OOM_0922.
(4) D-Glyceraldehyde 3-phosphate <=> Glycerone phosphate (R01015, EC 5.3.1.1). Catalysed by triosephosphate isomerase (TIM): OOM_0575.
(5) D-Glyceraldehyde 3-phosphate + Glycerone phosphate <=> D-Fructose 1,6-bisphosphate. D-Fructose 1,6-bisphosphate <=> Glycerone phosphate + D-Glyceraldehyde 3-phosphate (R01068, EC 4.1.2.13). Catalysed by fructose-bisphosphate aldolase, class II: OOM_0925.
(6) D-Fructose 1,6-bisphosphate <=> D-Fructose 6-phosphate. D-Fructose 1,6-bisphosphate + H2O <=> D-Fructose 6-phosphate + Orthophosphate (R00762, EC 3.1.3.11). Catalysed by fructose-1,6-bisphosphatase II: OOM_0284.
(7) D-Fructose 6-phosphate + D-Glyceraldehyde 3-phosphate <=> D-Erythrose 4-phosphate + D-Xylulose 5-phosphate. Reaction R01067 (OOM_0921), as in step 1 of module M00007.
(8) D-Erythrose 4-phosphate + Glycerone phosphate <=> Sedoheptulose 1,7-bisphosphate. Sedoheptulose 1,7-bisphosphate <=> Glycerone phosphate + D-Erythrose 4-phosphate (R01829, EC 4.1.2.13). Catalysed by fructose-bisphosphate aldolase, class II: OOM_0925.
(9) From the product of step 7: D-Erythrose 4-phosphate + D-Fructose 6-phosphate <=> Sedoheptulose 7-phosphate + D-Glyceraldehyde 3-phosphate. Reaction R08575 (OOM_0990), as in step 2 of module M00007.
(10) From the product of step 8: Sedoheptulose 1,7-bisphosphate <=> Sedoheptulose 7-phosphate. Reaction R01845. No gene is listed for this step.
(11) Sedoheptulose 7-phosphate + D-Glyceraldehyde 3-phosphate <=> D-Ribose 5-phosphate + D-Xylulose 5-phosphate. Reaction R01641 (OOM_0921), as in step 3 of module M00007.
(12) D-Ribose 5-phosphate <=> D-Ribulose 5-phosphate. Reaction R01056 (OOM_1648), as in step 5 of module M00007.
(13) From the product of step 11: D-Xylulose 5-phosphate <=> D-Ribulose 5-phosphate. Reaction R01529 (OOM_1607), as in step 4 of module M00007.
(14) D-Ribulose 5-phosphate <=> D-Ribulose 1,5-bisphosphate. Reaction R01523. No gene is listed for this step.

## Citrate cycle (TCA cycle, Krebs cycle) (module M00009, partly present)
(1) Acetyl-CoA + Oxaloacetate <=> Citrate. Citrate + CoA <=> Acetyl-CoA + H2O + Oxaloacetate (R00351, EC 2.3.3.1). Catalysed by citrate synthase: OOM_0566.
(2) Citrate <=> Isocitrate. Reaction R01325 then R01900 or R01324. No gene is listed for this step.
(3) Isocitrate <=> 2-Oxoglutarate. Isocitrate + NADP+ <=> Oxalosuccinate + NADPH + H+ (R01899, EC 1.1.1.42). Catalysed by isocitrate dehydrogenase: OOM_0805. Then: Oxalosuccinate <=> 2-Oxoglutarate + CO2 (R00268, EC 1.1.1.42). Catalysed by isocitrate dehydrogenase: OOM_0805. Alternatively: Isocitrate + NADP+ <=> 2-Oxoglutarate + CO2 + NADPH + H+ (R00267, EC 1.1.1.42). Catalysed by isocitrate dehydrogenase: OOM_0805.
(4) 2-Oxoglutarate + Enzyme N6-(lipoyl)lysine => [Dihydrolipoyllysine-residue succinyltransferase] S-succinyldihydrolipoyllysine. Reaction R00621 (OOM_0571), as in step 1 of module M00011. Then: Reaction R03316 (OOM_0571), as in step 1 of module M00011. Alternatively: Reaction R01700 (OOM_0571), as in step 1 of module M00011.
(5) [Dihydrolipoyllysine-residue succinyltransferase] S-succinyldihydrolipoyllysine => Succinyl-CoA + Enzyme N6-(dihydrolipoyl)lysine. Reaction R02570 (OOM_0572), as in step 2 of module M00011.
(6) Enzyme N6-(dihydrolipoyl)lysine <=> Enzyme N6-(lipoyl)lysine. Reaction R07618 (OOM_0733), as in step 3 of module M00011.
(7) Succinyl-CoA <=> Succinate. Reaction R00405 (OOM_1171, OOM_1172), as in step 4 of module M00011.
(8) Succinate <=> Fumarate. Reaction R02164 (OOM_0569, OOM_0570, OOM_0567, OOM_0568), as in step 5 of module M00011.
(9) Fumarate <=> (S)-Malate. Reaction R01082 (OOM_0320), as in step 6 of module M00011.
(10) (S)-Malate <=> Oxaloacetate. Reaction R00342 (OOM_1755), as in step 7 of module M00011.
